A KEGG organism pathway
Organism: Citrobacter sp. Y3 (Prokaryotes > Bacteria > Enterobacteria > Citrobacter)
Projected from a reference pathway through KEGG orthologs, so not all of it need apply to this organism.
Only part of this genome's gene assignments is listed here. (part 2 of 2)

Reaction sequence 10 (genes listed for only part of it):
1. Cob(II)yrinate a,c diamide => Adenosyl cobyrinate a,c diamide. 2 ATP + 2 Cob(II)yrinate a,c diamide + [Reduced NADPH---hemoprotein reductase] <=> 2 Triphosphate + 2 Adenosyl cobyrinate a,c diamide + [Oxidized NADPH---hemoprotein reductase] (R12184, EC 2.5.1.17). Catalysed by cob(I)alamin adenosyltransferase: cobO (HAP28_08210), cobO (HAP28_12980).
2. Adenosyl cobyrinate a,c diamide => Adenosyl cobyrinate hexaamide. Reaction R05225.
3. Adenosyl cobyrinate hexaamide => Adenosyl cobinamide. Reaction R07302.
4. Adenosyl cobinamide => Adenosyl cobinamide phosphate. Adenosyl cobinamide + ATP <=> Adenosyl cobinamide phosphate + ADP (R05221, EC 2.7.1.156). Catalysed by adenosylcobinamide kinase / adenosylcobinamide-phosphate guanylyltransferase: cobU (HAP28_15825). Alternatively: Adenosyl cobinamide + GTP <=> Adenosyl cobinamide phosphate + GDP (R06558, EC 2.7.1.156). Catalysed by adenosylcobinamide kinase / adenosylcobinamide-phosphate guanylyltransferase: cobU.
5. Adenosyl cobinamide phosphate => Adenosine-GDP-cobinamide. Adenosyl cobinamide phosphate + GTP <=> Adenosine-GDP-cobinamide + Diphosphate (R05222, EC 2.7.7.62). Catalysed by adenosylcobinamide kinase / adenosylcobinamide-phosphate guanylyltransferase: cobU.
6. New starting compound: Dimethylbenzimidazole => N1-(5-Phospho-alpha-D-ribosyl)-5,6-dimethylbenzimidazole. Nicotinate D-ribonucleotide + Dimethylbenzimidazole <=> Nicotinate + N1-(5-Phospho-alpha-D-ribosyl)-5,6-dimethylbenzimidazole + H+ (R04148, EC 2.4.2.21). Catalysed by nicotinate-nucleotide--dimethylbenzimidazole phosphoribosyltransferase: cobT (HAP28_15815).
7. N1-(5-Phospho-alpha-D-ribosyl)-5,6-dimethylbenzimidazole => alpha-Ribazole. Reaction R04594.
8. Adenosine-GDP-cobinamide + alpha-Ribazole => Cobamide coenzyme. Cobamide coenzyme + GMP <=> Adenosine-GDP-cobinamide + alpha-Ribazole (R05223, EC 2.7.8.26). Catalysed by adenosylcobinamide-GDP ribazoletransferase: cobS (HAP28_15820).

Reaction sequence 11:
1. UMP <=> UDP. ATP + UMP <=> ADP + UDP (R00158, EC 2.7.4.22). Catalysed by uridylate kinase: pyrH (HAP28_05820).
2. UDP <=> UTP. ATP + UDP <=> ADP + UTP (R00156, EC 2.7.4.6). Catalysed by nucleoside-diphosphate kinase: ndk (HAP28_18725).
3. UTP => CTP. ATP + UTP + Ammonia <=> ADP + Orthophosphate + CTP (R00571, EC 6.3.4.2). Catalysed by CTP synthase: pyrG (HAP28_20265). Alternatively: ATP + UTP + L-Glutamine + H2O <=> ADP + Orthophosphate + CTP + L-Glutamate (R00573, EC 6.3.4.2). Catalysed by CTP synthase: pyrG.
4. CTP <=> CDP. ATP + CDP <=> ADP + CTP (R00570, EC 2.7.4.6). Catalysed by nucleoside-diphosphate kinase: ndk.

Reaction sequence 12:
1. L-Aspartate => Iminoaspartate. L-Aspartate + Oxygen <=> Iminoaspartate + Hydrogen peroxide (R00481, EC 1.4.3.16). Catalysed by L-aspartate oxidase: nadB (HAP28_19360).
2. Iminoaspartate => Quinolinate. Quinolinate + 2 H2O + Orthophosphate <=> Iminoaspartate + Glycerone phosphate (R04292, EC 2.5.1.72). Catalysed by quinolinate synthase: nadA (HAP28_08355).
3. Quinolinate => Nicotinate D-ribonucleotide. Nicotinate D-ribonucleotide + Diphosphate + CO2 <=> Quinolinate + 5-Phospho-alpha-D-ribose 1-diphosphate (R03348, EC 2.4.2.19). Catalysed by nicotinate-nucleotide pyrophosphorylase (carboxylating): nadC (HAP28_05515).
4. Nicotinate D-ribonucleotide => Deamino-NAD+. ATP + Nicotinate D-ribonucleotide <=> Diphosphate + Deamino-NAD+ (R03005, EC 2.7.7.18). Catalysed by nicotinate-nucleotide adenylyltransferase: nadD (HAP28_07795).
5. Deamino-NAD+ => NAD+. ATP + Deamino-NAD+ + Ammonia <=> AMP + Diphosphate + NAD+ (R00189, EC 6.3.1.5). Catalysed by NAD+ synthase: nadE (HAP28_10860).

Reaction sequence 13:
1. L-Valine <=> 3-Methyl-2-oxobutanoic acid. L-Valine + 2-Oxoglutarate <=> 3-Methyl-2-oxobutanoic acid + L-Glutamate (R01214, EC 2.6.1.42). Catalysed by branched-chain amino acid aminotransferase: ilvE (HAP28_25020).
2. 3-Methyl-2-oxobutanoic acid => 2-Dehydropantoate. 5,10-Methylenetetrahydrofolate + 3-Methyl-2-oxobutanoic acid + H2O <=> Tetrahydrofolate + 2-Dehydropantoate (R01226, EC 2.1.2.11). Catalysed by 3-methyl-2-oxobutanoate hydroxymethyltransferase: panB (HAP28_05680).
3. 2-Dehydropantoate => (R)-Pantoate. (R)-Pantoate + NADP+ <=> 2-Dehydropantoate + NADPH + H+ (R02472, EC 1.1.1.169). Catalysed by 2-dehydropantoate 2-reductase: panE (HAP28_06770).
4. New starting compound: L-Aspartate => beta-Alanine. L-Aspartate <=> beta-Alanine + CO2 (R00489, EC 4.1.1.11). Catalysed by aspartate 1-decarboxylase: panD (HAP28_05670).
5. (R)-Pantoate + beta-Alanine => Pantothenate. ATP + (R)-Pantoate + beta-Alanine <=> AMP + Diphosphate + Pantothenate (R02473, EC 6.3.2.1). Catalysed by pantoate--beta-alanine ligase: panC (HAP28_05675).

Reaction sequence 14:
1. Pimeloyl-[acyl-carrier protein] => 8-Amino-7-oxononanoate. Pimeloyl-[acyl-carrier protein] + L-Alanine <=> 8-Amino-7-oxononanoate + Acyl-carrier protein + CO2 (R10124, EC 2.3.1.47). Catalysed by 8-amino-7-oxononanoate synthase: bioF (HAP28_08515).
2. New starting compound: Pimeloyl-CoA => 8-Amino-7-oxononanoate. Pimeloyl-CoA + L-Alanine <=> 8-Amino-7-oxononanoate + CoA + CO2 (R03210, EC 2.3.1.47). Catalysed by 8-amino-7-oxononanoate synthase: bioF.
3. 8-Amino-7-oxononanoate => 7,8-Diaminononanoate. S-Adenosyl-L-methionine + 8-Amino-7-oxononanoate <=> S-Adenosyl-4-methylthio-2-oxobutanoate + 7,8-Diaminononanoate (R03231, EC 2.6.1.62). Catalysed by adenosylmethionine---8-amino-7-oxononanoate aminotransferase: bioA (HAP28_08505).
4. 7,8-Diaminononanoate => Dethiobiotin. ATP + 7,8-Diaminononanoate + CO2 <=> ADP + Orthophosphate + Dethiobiotin (R03182, EC 6.3.3.3). Catalysed by dethiobiotin synthetase: bioD (HAP28_08525), bioD (HAP28_11670).
5. Dethiobiotin => Biotin. Dethiobiotin + Sulfur donor + 2 S-Adenosyl-L-methionine + 2 e- + 2 H+ <=> Biotin + 2 L-Methionine + 2 5'-Deoxyadenosine (R01078, EC 2.8.1.6). Catalysed by biotin synthase: bioB (HAP28_08510).

Reaction sequence 15:
1. IMP => N6-(1,2-Dicarboxyethyl)-AMP. GTP + IMP + L-Aspartate <=> GDP + Orthophosphate + N6-(1,2-Dicarboxyethyl)-AMP (R01135, EC 6.3.4.4). Catalysed by adenylosuccinate synthase: purA (HAP28_22360).
2. N6-(1,2-Dicarboxyethyl)-AMP => AMP. N6-(1,2-Dicarboxyethyl)-AMP <=> Fumarate + AMP (R01083, EC 4.3.2.2). Catalysed by adenylosuccinate lyase: purB (HAP28_10540).
3. AMP => ADP. ATP + AMP <=> 2 ADP (R00127, EC 2.7.4.3). Catalysed by adenylate kinase: adk (HAP28_07045).
4. ADP => ATP. ATP + NDP <=> ADP + Nucleoside triphosphate (R00331, EC 2.7.4.6). Catalysed by nucleoside-diphosphate kinase: ndk.

Reaction sequence 16:
1. Octanoyl-[acp] => [Lipoyl-carrier protein E2]-N6-octanoyl-L-lysine. Octanoyl-[acp] + Lipoyl-carrier protein E2 <=> [Lipoyl-carrier protein E2]-N6-octanoyl-L-lysine + Acyl-carrier protein (R12427, EC 2.3.1.181). Catalysed by lipoyl(octanoyl) transferase: lipB (HAP28_07740).
2. [Lipoyl-carrier protein E2]-N6-octanoyl-L-lysine => Enzyme N6-(dihydrolipoyl)lysine. [Lipoyl-carrier protein E2]-N6-octanoyl-L-lysine + [Fe-S] cluster scaffold protein carrying a [4Fe-4S]2+ cluster + 2 S-Adenosyl-L-methionine + 2 Reduced [2Fe-2S] ferredoxin + 8 H+ <=> Enzyme N6-(dihydrolipoyl)lysine + [Fe-S] cluster scaffold protein + 2 Hydrogen sulfide + 4 Fe2+ + 2 L-Methionine + 2 5'-Deoxyadenosine + 2 Oxidized [2Fe-2S] ferredoxin (R12423, EC 2.8.1.8). Catalysed by lipoyl synthase: lipA (HAP28_07730).
3. From the substrate of step 1: Octanoyl-[acp] => [Glycine cleavage system H]-N6-octanoyl-L-lysine. Octanoyl-[acp] + Glycine cleavage system H <=> [Glycine cleavage system H]-N6-octanoyl-L-lysine + Acyl-carrier protein (R12428, EC 2.3.1.181). Catalysed by lipoyl(octanoyl) transferase: lipB.
4. [Glycine cleavage system H]-N6-octanoyl-L-lysine => Dihydrolipoylprotein. [Glycine cleavage system H]-N6-octanoyl-L-lysine + [Fe-S] cluster scaffold protein carrying a [4Fe-4S]2+ cluster + 2 S-Adenosyl-L-methionine + 2 Reduced [2Fe-2S] ferredoxin + 8 H+ <=> Dihydrolipoylprotein + [Fe-S] cluster scaffold protein + 2 Hydrogen sulfide + 4 Fe2+ + 2 L-Methionine + 2 5'-Deoxyadenosine + 2 Oxidized [2Fe-2S] ferredoxin (R12424, EC 2.8.1.8). Catalysed by lipoyl synthase: lipA.

Reaction sequence 17 (genes listed for only part of it):
1. Pantothenate => D-4'-Phosphopantothenate. ATP + Pantothenate <=> ADP + D-4'-Phosphopantothenate (R03018, EC 2.7.1.33). Catalysed by type I pantothenate kinase: coaA (HAP28_23630).
2. D-4'-Phosphopantothenate => (R)-4'-Phosphopantothenoyl-L-cysteine. Reaction R04230 or R04231.
3. (R)-4'-Phosphopantothenoyl-L-cysteine => Pantetheine 4'-phosphate. Reaction R03269.
4. Pantetheine 4'-phosphate => Dephospho-CoA. ATP + Pantetheine 4'-phosphate <=> Diphosphate + Dephospho-CoA (R03035, EC 2.7.7.3). Catalysed by pantetheine-phosphate adenylyltransferase: coaD (HAP28_00680).
5. Dephospho-CoA => CoA. ATP + Dephospho-CoA <=> ADP + CoA (R00130, EC 2.7.1.24). Catalysed by dephospho-CoA kinase: coaE (HAP28_05490).

Reaction sequence 18:
1. L-Glutamate => gamma-L-Glutamyl-L-cysteine. ATP + L-Glutamate + L-Cysteine <=> ADP + Orthophosphate + gamma-L-Glutamyl-L-cysteine (R00894, EC 6.3.2.2). Catalysed by glutamate---cysteine ligase: gshA (HAP28_19855).
2. gamma-L-Glutamyl-L-cysteine => Glutathione. ATP + gamma-L-Glutamyl-L-cysteine + Glycine <=> ADP + Orthophosphate + Glutathione (R00497, EC 6.3.2.3). Catalysed by glutathione synthase: gshB (HAP28_04750).

Reaction sequence 19 (genes listed for only part of it):
1. L-Glutamine => Carbamoyl phosphate. 2 ATP + L-Glutamine + HCO3- + H2O <=> 2 ADP + Orthophosphate + L-Glutamate + Carbamoyl phosphate (R00575, EC 6.3.5.5). Catalysed by carbamoyl-phosphate synthase large subunit: carB (HAP28_05145); carbamoyl-phosphate synthase small subunit: carA (HAP28_05140).
2. Carbamoyl phosphate => N-Carbamoyl-L-aspartate. Carbamoyl phosphate + L-Aspartate <=> Orthophosphate + N-Carbamoyl-L-aspartate (R01397, EC 2.1.3.2). Catalysed by aspartate carbamoyltransferase catalytic subunit: pyrB (HAP28_22015); aspartate carbamoyltransferase regulatory subunit: pyrI (HAP28_22020).
3. N-Carbamoyl-L-aspartate => (S)-Dihydroorotate. Reaction R01993.
4. (S)-Dihydroorotate => Orotate. (S)-Dihydroorotate + Quinone <=> Orotate + Hydroquinone (R01868, EC 1.3.5.2). Catalysed by dihydroorotate dehydrogenase: pyrD (HAP28_09355).
5. Orotate + 5-Phospho-alpha-D-ribose 1-diphosphate => Orotidine 5'-phosphate. Orotidine 5'-phosphate + Diphosphate <=> Orotate + 5-Phospho-alpha-D-ribose 1-diphosphate (R01870, EC 2.4.2.10). Catalysed by orotate phosphoribosyltransferase: pyrE (HAP28_00640).
6. Orotidine 5'-phosphate => UMP. Orotidine 5'-phosphate <=> UMP + CO2 (R00965, EC 4.1.1.23). Catalysed by orotidine-5'-phosphate decarboxylase: pyrF (HAP28_12920).

Reaction sequence 20 (genes listed for only part of it):
1. GTP => (8S)-3',8-Cyclo-7,8-dihydroguanosine 5'-triphosphate. GTP + S-Adenosyl-L-methionine + Reduced acceptor <=> (8S)-3',8-Cyclo-7,8-dihydroguanosine 5'-triphosphate + 5'-Deoxyadenosine + L-Methionine + Acceptor (R09394, EC 4.1.99.22). Catalysed by GTP 3',8-cyclase: moaA (HAP28_08540).
2. (8S)-3',8-Cyclo-7,8-dihydroguanosine 5'-triphosphate => Precursor Z. (8S)-3',8-Cyclo-7,8-dihydroguanosine 5'-triphosphate + H2O <=> Precursor Z + Diphosphate (R11372, EC 4.6.1.17). Catalysed by cyclic pyranopterin monophosphate synthase: moaC (HAP28_08550).
3. Precursor Z => Molybdopterin. Precursor Z + 2 Thiocarboxy-[sulfur-carrier protein] <=> Molybdopterin + 2 Sulfur-carrier protein (R09395, EC 2.8.1.12). Catalysed by molybdopterin synthase catalytic subunit: moaE (HAP28_08560).
4. Molybdopterin => Adenylated molybdopterin. ATP + Molybdopterin <=> Diphosphate + Adenylated molybdopterin (R09726, EC 2.7.7.75). Catalysed by molybdopterin adenylyltransferase: moaB (HAP28_08545); molybdopterin adenylyltransferase: mog (HAP28_05000).
5. Adenylated molybdopterin => Molybdoenzyme molybdenum cofactor. Reaction R09735.

Reaction sequence 21 (genes listed for only part of it):
1. Tetrahydrofolate => 5,10-Methylenetetrahydrofolate. 5,10-Methylenetetrahydrofolate + Glycine + H2O <=> Tetrahydrofolate + L-Serine (R00945, EC 2.1.2.1). Catalysed by glycine hydroxymethyltransferase: glyA (HAP28_18885).
2. 5,10-Methylenetetrahydrofolate <=> 5,10-Methenyltetrahydrofolate. 5,10-Methylenetetrahydrofolate + NADP+ <=> 5,10-Methenyltetrahydrofolate + NADPH (R01220, EC 1.5.1.5). Catalysed by methylenetetrahydrofolate dehydrogenase (NADP+) / methenyltetrahydrofolate cyclohydrolase: folD (HAP28_07245).
3. 5,10-Methenyltetrahydrofolate <=> 10-Formyltetrahydrofolate. 5,10-Methenyltetrahydrofolate + H2O <=> 10-Formyltetrahydrofolate + H+ (R01655, EC 3.5.4.9). Catalysed by methylenetetrahydrofolate dehydrogenase (NADP+) / methenyltetrahydrofolate cyclohydrolase: folD.
4. 10-Formyltetrahydrofolate => Tetrahydrofolate. Reaction R00943.

Further reactions:
* Cobalt-sirohydrochlorin => Cobalt-factor III. Cobalt-sirohydrochlorin + S-Adenosyl-L-methionine <=> Cobalt-factor III + S-Adenosyl-L-homocysteine (R05808, EC 2.1.1.151). Catalysed by precorrin-2/cobalt-factor-2 C20-methyltransferase: HAP28_15855.
* Cobalt-precorrin 5A => Cobalt-precorrin 5B. Cobalt-precorrin 5A + H2O <=> Cobalt-precorrin 5B + Acetaldehyde (R07772, EC 3.7.1.12). Catalysed by cobalt-precorrin 5A hydrolase: cbiG (HAP28_15875).
* Cobalt-precorrin 7 => Cobalt-precorrin 8. Cobalt-precorrin 7 + S-Adenosyl-L-methionine <=> Cobalt-precorrin 8 + S-Adenosyl-L-homocysteine (R07775, EC 2.1.1.289). Catalysed by cobalt-precorrin-7 (C5)-methyltransferase: HAP28_15890.
* Cobyrinate => Cob(II)yrinate a,c diamide. Cobyrinate + 2 L-Glutamine + 2 ATP + 2 H2O <=> Cob(II)yrinate a,c diamide + 2 L-Glutamate + 2 ADP + 2 Orthophosphate (R05815, EC 6.3.5.11). Catalysed by cobyrinic acid a,c-diamide synthase: HAP28_15910.
* Precorrin 2 => Precorrin 3A. S-Adenosyl-L-methionine + Precorrin 2 <=> S-Adenosyl-L-homocysteine + Precorrin 3A + H+ (R03948, EC 2.1.1.130). Catalysed by precorrin-2/cobalt-factor-2 C20-methyltransferase: HAP28_15855.
* Hydrogenobyrinate => Hydrogenobyrinate a,c diamide. Hydrogenobyrinate + 2 L-Glutamine + 2 ATP + 2 H2O <=> Hydrogenobyrinate a,c diamide + 2 Orthophosphate + 2 L-Glutamate + 2 ADP (R05224, EC 6.3.5.9). Catalysed by cobyrinic acid a,c-diamide synthase: HAP28_15910.
* Coproporphyrin III => Fe-coproporphyrin III. Fe-coproporphyrin III + 2 H+ <=> Coproporphyrin III + Fe2+ (R11329, EC 4.99.1.9). Catalysed by protoporphyrin/coproporphyrin ferrochelatase: hemH.
* D-Fructose 6-phosphate => D-Mannose 6-phosphate. D-Mannose 6-phosphate <=> D-Fructose 6-phosphate (R00772, EC 5.3.1.8). Catalysed by mannose-6-phosphate isomerase: manA (HAP28_11560).
* D-Glucose 1-phosphate => UDP-glucose. UTP + D-Glucose 1-phosphate <=> Diphosphate + UDP-glucose (R00289, EC 2.7.7.9). Catalysed by UTP--glucose-1-phosphate uridylyltransferase: galU (HAP28_13165), galF (HAP28_16215).
* UDP-glucose => UDP-glucuronate. UDP-glucose + H2O + 2 NAD+ <=> UDP-glucuronate + 2 NADH + 2 H+ (R00286, EC 1.1.1.22). Catalysed by UDPglucose 6-dehydrogenase: ugd (HAP28_16135).
* Thiamin monophosphate => Thiamine. Thiamin monophosphate + H2O <=> Thiamine + Orthophosphate (R02135, EC 3.1.3.1). Catalysed by alkaline phosphatase: phoA.
* 8-Amino-7-(carboxyamino)nonanoate => Dethiobiotin. 8-Amino-7-(carboxyamino)nonanoate + ATP <=> Dethiobiotin + ADP + Orthophosphate (R12934, EC 6.3.3.3). Catalysed by dethiobiotin synthetase: bioD.
* Chorismate => 4-Amino-4-deoxychorismate. Chorismate + L-Glutamine <=> 4-Amino-4-deoxychorismate + L-Glutamate (R01716, EC 2.6.1.85). Catalysed by para-aminobenzoate synthetase component II: pabA (HAP28_02070); para-aminobenzoate synthetase component I: pabB (HAP28_14940).
* 4-Amino-4-deoxychorismate => 4-Aminobenzoate. 4-Amino-4-deoxychorismate <=> 4-Aminobenzoate + Pyruvate (R05553, EC 4.1.3.38). Catalysed by 4-amino-4-deoxychorismate lyase: pabC (HAP28_10345).
* Phylloquinone => Phylloquinol. Phylloquinone + NADH + H+ <=> Phylloquinol + NAD+ (R03816, EC 1.6.5.2). Catalysed by NAD(P)H dehydrogenase (quinone): wrbA (HAP28_09970).
* Heme => Heme O. Heme + H2O + trans,trans-Farnesyl diphosphate <=> Heme O + Diphosphate (R07411, EC 2.5.1.141). Catalysed by heme o synthase: cyoE (HAP28_06785).
* GTP => 7,8-Dihydroneopterin 3'-triphosphate. GTP + H2O <=> 7,8-Dihydroneopterin 3'-triphosphate + Formate (R00424, EC 3.5.4.16). Catalysed by GTP cyclohydrolase IA: folE.
* 7,8-Dihydroneopterin 3'-triphosphate => 6-Pyruvoyltetrahydropterin. 7,8-Dihydroneopterin 3'-triphosphate <=> 6-Pyruvoyltetrahydropterin + Triphosphate (R04286, EC 4.2.3.12). Catalysed by 6-pyruvoyltetrahydropterin/6-carboxytetrahydropterin synthase: queD (HAP28_20220).
* 4-Methyl-5-(2-phosphooxyethyl)thiazole + 4-Amino-5-hydroxymethyl-2-methylpyrimidine diphosphate => Thiamin monophosphate. 4-Amino-5-hydroxymethyl-2-methylpyrimidine diphosphate + 4-Methyl-5-(2-phosphooxyethyl)thiazole <=> Diphosphate + Thiamin monophosphate (R03223, EC 2.5.1.3). Catalysed by thiamine-phosphate pyrophosphorylase: thiE.
* Menaquinone => Menaquinol. Menaquinone + H+ + NADH <=> Menaquinol + NAD+ (R02964, EC 1.6.5.2). Catalysed by NAD(P)H dehydrogenase (quinone): wrbA.
* NAD+ => NADP+. ATP + NAD+ <=> ADP + NADP+ (R00104, EC 2.7.1.23). Catalysed by NAD+ kinase: nadK (HAP28_19555).
* Dihydrofolate <=> Folate. Dihydrofolate + NAD+ <=> Folate + NADH + H+ (R02235, EC 1.5.1.3). Catalysed by dihydrofolate reductase: folA.
* Folate => Tetrahydrofolate. Tetrahydrofolate + 2 NAD+ <=> Folate + 2 NADH + 2 H+ (R00937, EC 1.5.1.3). Catalysed by dihydrofolate reductase: folA.
* Tetrahydrofolate <=> THF-L-glutamate. ATP + Tetrahydrofolate + L-Glutamate <=> ADP + Orthophosphate + THF-L-glutamate (R00942, EC 6.3.2.17). Catalysed by dihydrofolate synthase / folylpolyglutamate synthase: folC.
* Folate => Tetrahydrofolate. Tetrahydrofolate + 2 NADP+ <=> Folate + 2 NADPH + 2 H+ (R00940, EC 1.5.1.3). Catalysed by dihydrofolate reductase: folA.
* Dihydrofolate <=> Folate. Dihydrofolate + NADP+ <=> Folate + NADPH + H+ (R02236, EC 1.5.1.3). Catalysed by dihydrofolate reductase: folA.
* 4-Amino-5-hydroxymethyl-2-methylpyrimidine => 4-Amino-2-methyl-5-(phosphooxymethyl)pyrimidine. ATP + 4-Amino-5-hydroxymethyl-2-methylpyrimidine <=> ADP + 4-Amino-2-methyl-5-(phosphooxymethyl)pyrimidine (R03471, EC 2.7.1.49). Catalysed by hydroxymethylpyrimidine/phosphomethylpyrimidine kinase: thiD.
* 5-(2-Hydroxyethyl)-4-methylthiazole => 4-Methyl-5-(2-phosphooxyethyl)thiazole. ATP + 5-(2-Hydroxyethyl)-4-methylthiazole <=> ADP + 4-Methyl-5-(2-phosphooxyethyl)thiazole (R04448, EC 2.7.1.50). Catalysed by hydroxyethylthiazole kinase: thiM (HAP28_16430).
* Enzyme N6-(dihydrolipoyl)lysine <=> Enzyme N6-(lipoyl)lysine. Enzyme N6-(dihydrolipoyl)lysine + NAD+ <=> Enzyme N6-(lipoyl)lysine + NADH + H+ (R07618, EC 1.8.1.4). Catalysed by dihydrolipoyl dehydrogenase: lpdA (HAP28_05560).
* Pyridoxal <=> Pyridoxal phosphate. ATP + Pyridoxal <=> ADP + Pyridoxal phosphate (R00174, EC 2.7.1.35). Catalysed by pyridoxine kinase: pdxY (HAP28_11465), pdxK (HAP28_18310).
* L-Methionine => S-Adenosyl-L-methionine. Orthophosphate + Diphosphate + S-Adenosyl-L-methionine <=> ATP + L-Methionine + H2O (R00177, EC 2.5.1.6). Catalysed by S-adenosylmethionine synthetase: metK (HAP28_04775).
* Nicotinamide => Nicotinate. Nicotinamide + H2O <=> Nicotinate + Ammonia (R01268, EC 3.5.1.19). Catalysed by nicotinamidase/pyrazinamidase: pncA (HAP28_10735).
* Nicotinate => Nicotinate D-ribonucleotide. Nicotinate D-ribonucleotide + Diphosphate + ADP + Orthophosphate <=> Nicotinate + 5-Phospho-alpha-D-ribose 1-diphosphate + ATP + H2O + H+ (R01724, EC 6.3.4.21). Catalysed by nicotinate phosphoribosyltransferase: pncB (HAP28_09320).
* Cob(I)alamin => Cobamide coenzyme. ATP + Cob(I)alamin <=> Triphosphate + Cobamide coenzyme (R01492, EC 2.5.1.154, 2.5.1.17). Catalysed by ethanolamine utilization cobalamin adenosyltransferase: eutT (HAP28_18450); cob(I)alamin adenosyltransferase: cobO.
* Pyridoxine <=> Pyridoxine phosphate. ATP + Pyridoxine <=> ADP + Pyridoxine phosphate (R01909, EC 2.7.1.35). Catalysed by pyridoxine kinase: pdxY, pdxK.
* L-Cysteine => [Enzyme]-S-sulfanylcysteine. [Enzyme]-cysteine + L-Cysteine <=> [Enzyme]-S-sulfanylcysteine + L-Alanine (R07460, EC 2.8.1.7). Catalysed by cysteine desulfurase: iscS (HAP28_18785).
* Octanoic acid => [Lipoyl-carrier protein E2]-N6-octanoyl-L-lysine. ATP + Octanoic acid + Lipoyl-carrier protein E2 <=> [Lipoyl-carrier protein E2]-N6-octanoyl-L-lysine + AMP + Diphosphate (R12429, EC 6.3.1.20). Catalysed by lipoate---protein ligase: lplA (HAP28_21295).
* 7,8-Dihydrobiopterin => Tetrahydrobiopterin. Tetrahydrobiopterin + NADP+ <=> 7,8-Dihydrobiopterin + NADPH + H+ (R11765, EC 1.5.1.3). Catalysed by dihydrofolate reductase: folA.
* THF-polyglutamate <=> THF-polyglutamate. ATP + THF-polyglutamate(n) + L-Glutamate <=> ADP + Orthophosphate + THF-polyglutamate(n+1) (R04241, EC 6.3.2.17). Catalysed by dihydrofolate synthase / folylpolyglutamate synthase: folC.

Name of this pathway: Biosynthesis of cofactors - Citrobacter sp. Y3
KEGG pathway ciy01240

Modules complete in this genome:
* Riboflavin biosynthesis, plants and bacteria, GTP => riboflavin/FMN/FAD (M00125)
* Tetrahydrofolate biosynthesis, GTP => THF (M00126)
* Thiamine biosynthesis, prokaryotes, AIR (+ DXP/tyrosine) => TMP/TPP (M00127)
* Adenine ribonucleotide biosynthesis, IMP => ADP,ATP (M00049)
* Pyrimidine ribonucleotide biosynthesis, UMP => UDP/UTP,CDP/CTP (M00052)
* NAD biosynthesis, aspartate => quinolinate => NAD (M00115)
* Menaquinone biosynthesis, chorismate (+ polyprenyl-PP) => menaquinol (M00116)
* Ubiquinone biosynthesis, prokaryotes, chorismate (+ polyprenyl-PP) => ubiquinol (M00117)
* Glutathione biosynthesis, glutamate => glutathione (M00118)
* Pantothenate biosynthesis, valine/L-aspartate => pantothenate (M00119)
* Coenzyme A biosynthesis, pantothenate => CoA (M00120)
* Heme biosynthesis, plants and bacteria, glutamate => heme (M00121)
* Cobalamin biosynthesis, cobyrinate a,c-diamide => cobalamin (M00122)
* Biotin biosynthesis, pimeloyl-ACP/CoA => biotin (M00123)
* Pyridoxal phosphate biosynthesis, erythrose-4P => pyridoxal-P (M00124)
* Pimeloyl-ACP biosynthesis, BioC-BioH pathway, malonyl-ACP => pimeloyl-ACP (M00572)
* Siroheme biosynthesis, glutamyl-tRNA => siroheme (M00846)
* Lipoic acid biosynthesis, plants and bacteria, octanoyl-ACP => dihydrolipoyl-E2/H (M00881)
